Methane metabolism in Phocaeicola plebeius CAG:211
Subsystem of 1263052.0 (lanl/friendlyNets), a genome-scale metabolic model of Phocaeicola plebeius CAG:211. It holds 4 reactions and 4 genes.
The model file names no subsystems; reactions are grouped by the subsystem or pathway that their identifiers have in BiGG, VMH, KEGG or MetaCyc, so a group may be only a fragment of its pathway.

1. S-(hydroxymethyl)glutathione synthase (rxn04791_c0), EC 4.4.1.22
   Formaldehyde + GSH ⇌ S-(Hydroxymethyl)glutathione  (cytosol)

2. ATP:D-fructose-6-phosphate 1-phosphotransferase (rxn00545_c0), EC 2.7.1.11
   D-fructose-6-phosphate + ATP → D-fructose-1,6-bisphosphate + ADP + H+  (cytosol)
   Genes: CCZ87243.1 or CCZ88353.1

3. D-Fructose-1,6-bisphosphate 1-phosphohydrolase (rxn00549_c0), EC 3.1.3.11
   H2O + D-fructose-1,6-bisphosphate → Phosphate + D-fructose-6-phosphate  (cytosol)
   Genes: CCZ86588.1

4. D-fructose-1,6-bisphosphate D-glyceraldehyde-3-phosphate-lyase (glycerone-phosphate-forming) (rxn00786_c0), EC 4.1.2.13
   D-fructose-1,6-bisphosphate ⇌ Glycerone-phosphate + Glyceraldehyde3-phosphate  (cytosol)
   Genes: CCZ87631.1

Genes: CCZ87243.1, CCZ88353.1, CCZ86588.1, CCZ87631.1